One subsystem of blankName (saracardoso/Metabolic_Models), a genome-scale metabolic model of Homo sapiens: 47 reactions and 53 genes.

1. MAR04111, EC 1.1.1.42
   H+ + oxalosuccinate → AKG + CO2  (cytosol)
   Genes: IDH1 or IDH2
   Evidence: PMID 16489927, 9866202

2. MAR04112, EC 1.1.1.42
   H+ + oxalosuccinate → AKG + CO2  (mitochondria)
   Genes: IDH1 or IDH2
   Evidence: PMID 16489927, 9866202

3. MAR04209, EC 1.2.4.2
   AKG + H+ + thiamin-PP → 3-carboxy-1-hydroxypropyl-ThPP + CO2  (mitochondria)
   Genes: OGDH or DHTKD1 or OGDHL
   Evidence: PMID 10676873, 3207422 Closed in the default model.

4. MAR06413, EC 1.2.4.2
   3-carboxy-1-hydroxypropyl-ThPP + lipoamide → S-succinyldihydrolipoamide + thiamin-PP  (mitochondria)
   Genes: OGDH or DHTKD1 or OGDHL
   Evidence: PMID 10676873 Closed in the default model.

5. MAR06414, EC 2.3.1.61
   CoA + S-succinyldihydrolipoamide → dihydrolipoamide + succinyl-CoA  (mitochondria)
   Genes: DLST
   Evidence: PMID 8076640, 9620315 Closed in the default model.

6. MAR03787, EC 2.8.3.5
   acetoacetate + succinyl-CoA → acetoacetyl-CoA + succinate  (mitochondria)
   Genes: OXCT1 or OXCT2
   Evidence: PMID 8751852 Closed in the default model.

7. MAR04147, EC 6.2.1.4
   CoA + GTP + succinate ⇌ GDP + Pi + succinyl-CoA  (mitochondria)
   Genes: (SUCLG1 and SUCLG2) or (SUCLA2 and SUCLG1)
   Evidence: PMID 2943604, 3422742, 3956747, 9765291

8. MAR04152, EC 6.2.1.5
   ADP + Pi + succinyl-CoA ⇌ ATP + CoA + succinate  (mitochondria)
   Genes: (SUCLG1 and SUCLG2) or (SUCLA2 and SUCLG1)
   Evidence: PMID 2943604, 3956747, 9765291

9. MAR04652, EC 1.3.5.1
   fumarate + ubiquinol ⇌ succinate + ubiquinone  (mitochondria)
   Genes: SDHA and SDHB and SDHC and SDHD
   Evidence: PMID 2843227

10. MAR08743, EC 1.3.5.1
   FADH2 + fumarate ⇌ FAD + succinate  (mitochondria)
   Genes: SDHA and SDHB and SDHC and SDHD

11. MAR05297, EC 1.2.4.2
   AKG + CoA + NAD+ → CO2 + NADH + succinyl-CoA  (mitochondria)
   Genes: DLD and OGDH and DLST
   Evidence: PMID 18004749, 18206986, 3207422

12. MAR06411, EC 1.2.4.2
   AKG + H+ + lipoamide → CO2 + S-succinyldihydrolipoamide  (mitochondria)
   Genes: OGDH or DHTKD1 or OGDHL
   Evidence: PMID 10676873 Closed in the default model.

13. MAR04113, EC 1.1.1.42
   H+ + oxalosuccinate → AKG + CO2  (peroxisome)
   Genes: IDH1 or IDH2
   Evidence: PMID 16489927, 9866202

14. MAR04149, EC 2.3.3.8
   ATP + citrate + CoA → acetyl-CoA + ADP + OAA + Pi  (cytosol)
   Genes: ACLY
   Evidence: PMID 1371749, 7417478

15. MAR04139, EC 1.1.1.37
   H+ + NADH + OAA → malate + NAD+  (cytosol)
   Genes: MDH1 or MDH1B
   Evidence: PMID 6625603, 7305925 Closed in the default model.

16. MAR04408, EC 4.2.1.2
   fumarate + H2O ⇌ malate  (cytosol)
   Genes: FH
   Evidence: PMID 7287666

17. MAR04410, EC 4.2.1.2
   fumarate + H2O ⇌ malate  (mitochondria)
   Genes: FH
   Evidence: PMID 7287666

18. MAR04141, EC 1.1.1.37
   H+ + NADH + OAA ⇌ malate + NAD+  (mitochondria)
   Genes: MDH2
   Evidence: PMID 6625603, 7305925

19. MAR04454, EC 4.2.1.3
   citrate → isocitrate  (cytosol)
   Genes: ACO1 or IREB2
   Evidence: PMID 15263083, 16511074 Closed in the default model.

20. MAR00710, EC 1.1.1.42
   isocitrate + NADP+ → AKG + CO2 + NADPH  (cytosol)
   Genes: IDH1 or IDH2
   Evidence: PMID 10521434, 15173171

21. MAR04585, EC 1.1.1.42
   H+ + NADPH + oxalosuccinate ⇌ isocitrate + NADP+  (cytosol)
   Genes: IDH1 or IDH2
   Evidence: PMID 10521434, 16489927, 9866202

22. MAR04458, EC 4.2.1.3
   cis-aconitate + H2O → citrate  (mitochondria)
   Genes: ACO2 or ACO1
   Evidence: PMID 15263083, 16511074 Closed in the default model.

23. MAR04145, EC 2.3.3.1, 2.3.3.3
   citrate + CoA + H+ ⇌ acetyl-CoA + H2O + OAA  (mitochondria)
   Genes: CS
   Evidence: PMID 12549038

24. MAR04456, EC 4.2.1.3
   citrate ⇌ isocitrate  (mitochondria)
   Genes: ACO2 or ACO1
   Evidence: PMID 15263083, 16511074

25. MAR03957, EC 1.1.1.41
   isocitrate + NAD+ → AKG + CO2 + NADH  (mitochondria)
   Genes: IDH3G or IDH3B or IDH3A

26. MAR03958, EC 1.1.1.42
   isocitrate + NADP+ → AKG + CO2 + NADPH  (mitochondria)
   Genes: IDH1 or IDH2

27. MAR04586, EC 1.1.1.42
   H+ + NADPH + oxalosuccinate ⇌ isocitrate + NADP+  (mitochondria)
   Genes: IDH1 or IDH2
   Evidence: PMID 10521434, 16489927, 9866202

28. MAR04588, EC 1.1.1.42
   H+ + NADH + oxalosuccinate ⇌ isocitrate + NAD+  (mitochondria)
   Genes: IDH1 or IDH2
   Evidence: PMID 10521434, 16489927, 18484410, 9866202

29. MAR05294, EC 4.1.-.-
   citrate → acetate + OAA  (mitochondria)
   Genes: CLYBL
   Evidence: PMID 11741334 Closed in the default model.

30. MAR04465, EC 1.1.1.79, 1.1.1.81
   H+ + hydroxypyruvate + NADPH → glycerate + NADP+  (cytosol)
   Genes: GRHPR
   Evidence: PMID 2689175, 4835376, 8120891, 9463747

31. MAR08781
   ATP + glycerate → 2-phospho-D-glycerate + ADP + H+  (cytosol) Closed in the default model.

32. MAR04587, EC 1.1.1.42
   H+ + NADPH + oxalosuccinate ⇌ isocitrate + NADP+  (peroxisome)
   Genes: IDH1 or IDH2
   Evidence: PMID 10521434, 16489927, 9866202

33. MAR04589, EC 4.2.1.3
   cis-aconitate + H2O → isocitrate  (mitochondria)
   Genes: ACO2 or ACO1
   Evidence: PMID 15263083, 16511074 Closed in the default model.

34. MAR07706, EC 1.1.3.15
   glycolate + O2 → glyoxalate + H2O2  (peroxisome)
   Genes: HAO1 or HAO2 Closed in the default model.

35. MAR07704, EC 1.1.3.15
   glyoxalate + H2O + O2 → H+ + H2O2 + oxalate  (peroxisome)
   Genes: HAO1 or HAO2 Closed in the default model.

36. MAR08772, EC 2.7.1.3
   ATP + D-xylulose → ADP + D-xylulose-1-phosphate + H+  (cytosol)
   Genes: KHK Closed in the default model.

37. MAR08773, EC 4.1.2.13
   D-xylulose-1-phosphate → DHAP + glycolaldehyde  (cytosol)
   Genes: ALDOC or ALDOB or ALDOA or LOC112694756 Closed in the default model.

38. MAR08775, EC 1.2.1.4, 1.2.1.5
   glycolaldehyde + H2O + NAD+ → glycolate + 2 H+ + NADH  (cytosol)
   Genes: ALDH3B1 or ALDH3A2 or ALDH3A1 or ALDH3B2 or ALDH9A1 or ALDH7A1 or ALDH1A3 Closed in the default model.

39. MAR08774
   H+ + hydroxypyruvate → CO2 + glycolaldehyde  (cytosol) Closed in the default model.

40. MAR08777
   H+ + hydroxypyruvate → CO2 + glycolaldehyde  (mitochondria) Closed in the default model.

41. MAR08778, EC 1.2.1.3
   glycolaldehyde + H2O + NAD+ → glycolate + 2 H+ + NADH  (mitochondria)
   Genes: ALDH3A2 or ALDH2 or ALDH1B1 or ALDH9A1 or ALDH7A1 Closed in the default model.

42. MAR08779
   glyoxalate + H+ + NADPH → glycolate + NADP+  (mitochondria)
   Genes: GRHPR

43. MAR08780, EC 1.1.1.27
   glyoxalate + H2O + NAD+ → 2 H+ + NADH + oxalate  (cytosol)
   Genes: LDHB or UEVLD or LDHC or LDHAL6A or LDHD or LDHAL6B

44. MAR08782, EC 1.1.1.79, 1.1.1.81
   H+ + hydroxypyruvate + NADH → glycerate + NAD+  (cytosol)
   Genes: GRHPR

45. Hydroxypyruvate Reductase (NADH), EC 1.1.1.27
   3 H+ + 2 hydroxypyruvate + NADH → NAD+ + 2 (S)-Glycerate  (cytosol)
   Genes: (LDHB and LDHA) or LDHB or LDHA or LDHC or LDHAL6A or LDHD or LDHAL6B
   Evidence: PMID 14635115, 5635456

46. Malate Dehydrogenase, Peroxisomal
   NAD+ + malate → H+ + NADH + OAA  (peroxisome)
   Evidence: PMID 17173541 Closed in the default model.

47. Citrate Lyase, EC 4.1.3.6
   citrate → acetate + OAA  (cytosol)
   Genes: CLYBL
   Evidence: PMID 11741334 Closed in the default model.

Subsystem: Tricarboxylic acid cycle and glyoxylate/dicarboxylate metabolism